Aminoacyl-tRNA biosynthesis in Rickettsia rickettsii str. Arizona
Subsystem of Path2Models BMID000000140376, a genome-scale metabolic model of Rickettsia rickettsii str. Arizona. It holds 22 reactions and 25 genes.
The model assigns no subsystems; reactions are grouped by the KEGG pathway of their KEGG reaction, so a group may be only a fragment of its pathway. Arrows are two-way because the pipeline did not curate directions.

reaction | equation | compartment | EC | gene rule | PMID
MNXR55425_i: 10-Formyltetrahydrofolate:L-methionyl-tRNA N-formyltransferase | (6S)-5,6,7,8-tetrahydrofolate + N-formylmethionyl-tRNA(fMet) ⇌ 10-formyltetrahydrofolate(2-) + Met-tRNA(Met) | intracellular | 2.1.2.9 | RPO_01580 | -
MNXR48613_i: L-Methionine:tRNAMet ligase (AMP-forming) | H(+) + diphosphate(3-) + AMP + Met-tRNA(Met) ⇌ ATP + L-methionine zwitterion + tRNA(Met) | intracellular | 6.1.1.10 | RPO_05860 | -
MNXR55176_i: L-Cysteine:tRNA(Cys) ligase (AMP-forming) | H(+) + ATP + L-cysteine zwitterion + tRNA(Cys) ⇌ diphosphate(3-) + AMP + L-cysteinyl-tRNA(Cys) | intracellular | 6.1.1.16 | RPO_00660 | -
MNXR48752_i: L-glutamate:tRNA(Glu) ligase (AMP-forming) | ATP + L-glutamate + tRNA(Glu) ⇌ diphosphate(3-) + AMP + L-glutamyl-tRNA(Glu) | intracellular | 6.1.1.17, 6.1.1.24 | RPO_02525 or RPO_05370 | -
MNXR59559_i: Glu-tRNA(Gln):L-glutamine amido-ligase(ADP-forming) | H2O + ATP + L-glutamine zwitterion + L-glutamyl-tRNA(Glu) ⇌ 2 H(+) + ADP + L-glutamate + Gln-tRNA(Gln) + phosphate | intracellular | 6.3.5.7 | RPO_01095 or RPO_01100 or RPO_01105 | -
MNXR36000_i: Asp-tRNA(Asn):L-glutamine amido-ligase (ADP-forming) | H2O + ATP + L-glutamine zwitterion + L-aspartyl-tRNA(Asn) ⇌ 2 H(+) + ADP + L-glutamate + Asn-tRNA(Asn) + phosphate | intracellular | 6.3.5.6 | RPO_01095 or RPO_01100 or RPO_01105 | -
MNXR48610_i: L-Isoleucine:tRNA(Ile) ligase (AMP-forming) | H(+) + diphosphate(3-) + AMP + L-isoleucyl-tRNA(Ile) ⇌ L-isoleucine zwitterion + ATP + tRNA(Ile) | intracellular | 6.1.1.5 | RPO_05310 | -
MNXR48609_i: L-Histidine:tRNA(His) ligase (AMP-forming) | H(+) + diphosphate(3-) + AMP + L-histidyl-tRNA(His) ⇌ L-histidine zwitterion + ATP + tRNA(His) | intracellular | 6.1.1.21 | RPO_02330 | -
MNXR48614_i: L-Phenylalanine:tRNA(Ala) ligase (AMP-forming) | H(+) + diphosphate(3-) + AMP + L-phenylalanyl-tRNA(Phe) ⇌ ATP + tRNA(Phe) + L-phenylalanine | intracellular | 6.1.1.20 | RPO_03270 or RPO_03275 | -
MNXR48603_i: L-Arginine:tRNA(Arg) ligase (AMP-forming) | 2 H(+) + diphosphate(3-) + AMP + Arg-tRNA(Arg) ⇌ ATP + L-argininium(1+) + tRNA(Arg) | intracellular | 6.1.1.19 | RPO_00560 | -
MNXR48608_i: glycine:tRNA(Gly) ligase (AMP-forming) | H(+) + diphosphate(3-) + AMP + glycyl-tRNA(Gly) ⇌ glycine + ATP + tRNA(Gly) | intracellular | 6.1.1.14 | RPO_07260 or RPO_07265 | -
MNXR55086_i: L-Aspartate:tRNA(Asp) ligase (AMP-forming) | ATP + L-aspartate(1-) + tRNA(Asp) ⇌ diphosphate(3-) + AMP + L-aspartyl-tRNA(Asn) | intracellular | 6.1.1.12, 6.1.1.23 | RPO_01065 | -
MNXR48615_i: L-Serine:tRNA(Ser) ligase (AMP-forming) | H(+) + diphosphate(3-) + AMP + L-seryl-tRNA(Ser) ⇌ ATP + L-serine + tRNA(Ser) | intracellular | 6.1.1.11 | RPO_06710 | -
MNXR60695_i: L-serine:tRNASec ligase (AMP-forming) | H(+) + ATP + L-serine + tRNA(Sec) ⇌ diphosphate(3-) + AMP + L-seryl-tRNA(Sec) | intracellular | 6.1.1.11 | RPO_06710 | -
MNXR50045_i: L-Valine:tRNAVal ligase (AMP-forming) | H(+) + diphosphate(3-) + AMP + L-valyl-tRNA(Val) ⇌ L-valine zwitterion + ATP + tRNA(Val) | intracellular | 6.1.1.9 | RPO_05895 | -
MNXR39686_i: L-Alanine:tRNA(Ala) ligase (AMP-forming) | H(+) + diphosphate(3-) + AMP + Ala-tRNA(Ala) ⇌ ATP + L-alanine zwitterion + tRNA(Ala) | intracellular | 6.1.1.7 | RPO_07310 | -
MNXR55679_i: L-Lysine:tRNALys ligase (AMP-forming) | H(+) + ATP + L-lysinium(1+) + MNXM95609 ⇌ diphosphate(3-) + AMP + L-lysyl-tRNA(Lys) | intracellular | 6.1.1.6 | RPO_02850 | -
MNXR48611_i: L-Leucine:tRNA(Leu) ligase (AMP-forming) | H(+) + diphosphate(3-) + AMP + Leu-tRNA(Leu) ⇌ L-leucine zwitterion + ATP + tRNA(Leu) | intracellular | 6.1.1.4 | RPO_03300 | -
MNXR48616_i: L-Threonine:tRNA(Thr) ligase (AMP-forming) | H(+) + diphosphate(3-) + AMP + L-threonyl-tRNA(Thr) ⇌ L-threonine zwitterion + ATP + tRNA(Thr) | intracellular | 6.1.1.3 | RPO_01670 | -
MNXR48617_i: L-Tryptophan -tRNA(Trp) ligase (AMP-forming) | H(+) + diphosphate(3-) + AMP + L-tryptophyl-tRNA(Trp) ⇌ ATP + tRNA(Trp) + L-tryptophan zwitterion | intracellular | 6.1.1.2 | RPO_03995 | -
MNXR39679_i: L-Tyrosine:tRNA(Tyr) ligase (AMP-forming) | H(+) + diphosphate(3-) + AMP + L-tyrosyl-tRNA(Tyr) ⇌ ATP + L-tyrosine zwitterion + tRNA(Tyr) | intracellular | 6.1.1.1 | RPO_04605 | -
MNXR39691_i: L-proline:tRNA(Pro) ligase (AMP-forming) | H(+) + diphosphate(3-) + AMP + L-prolyl-tRNA(Pro) ⇌ L-proline + ATP + tRNA(Pro) | intracellular | 6.1.1.15 | RPO_02990 | -